One subsystem of 939 (emmaatlls/git_repository_emma), a genome-scale metabolic model of an organism or community that the file does not name: 5 reactions and 5 genes.
The model file names no subsystems; reactions are grouped by the subsystem or pathway that their identifiers have in BiGG, VMH, KEGG or MetaCyc, so a group may be only a fragment of its pathway.

reaction | equation | compartment | EC | gene rule | PMID
N-acetyl-D-mannosamine kinase | N-Acetyl-D-mannosamine + ATP -> N-Acetyl-D-mannosamine 6-phosphate + ADP + H+ | cytosol | - | GFFONJ_00696 | -
Catechol oxygen 2 3-oxidoreductasedecyclizing | Catechol + O2 -> 2-Hydroxymuconate semialdehyde | cytosol | - | GFFONJ_00216 | -
Aldose 1-epimerase | Alpha D-glucose <-> D-Glucose | cytosol | 5.1.3.3 | GFFONJ_01101 | -
Hexokinase (D-fructose:ATP) | ATP + D-Fructose -> ADP + D-Fructose 6-phosphate + H+ | cytosol | - | GFFONJ_01561 | -
NAD synthase (nh3) | ATP + Deamino-NAD+ + Ammonium -> AMP + NAD+ + Diphosphate + H+ | cytosol | - | GFFONJ_03808 | -

Subsystem: Carbohydrate Metabolism